# Citrate cycle (TCA cycle) - Actinobacillus genomosp. 2
KEGG pathway agk00020
Organism: Actinobacillus genomosp. 2 (Prokaryotes > Bacteria > other Gammaproteobacteria > Actinobacillus)
The steps and any description are KEGG's general ones. This genome's genes are matched to them by orthology.
Class: Metabolism > Carbohydrate metabolism

## Citrate cycle, second carbon oxidation, 2-oxoglutarate => oxaloacetate (module M00011, partly present)
1) 2-Oxoglutarate + Enzyme N6-(lipoyl)lysine => [Dihydrolipoyllysine-residue succinyltransferase] S-succinyldihydrolipoyllysine. Reaction R00621 then R03316 or R01700. No gene is listed for this step.
2) [Dihydrolipoyllysine-residue succinyltransferase] S-succinyldihydrolipoyllysine <=> Succinyl-CoA + Enzyme N6-(dihydrolipoyl)lysine. Reaction R02570. No gene is listed for this step.
3) Enzyme N6-(dihydrolipoyl)lysine <=> Enzyme N6-(lipoyl)lysine. Reaction R07618. No gene is listed for this step.
4) Succinyl-CoA <=> Succinate. Reaction R00405 or R00432 or R00727 or R10343. No gene is listed for this step.
5) Succinate <=> Fumarate. Quinone + Succinate <=> Hydroquinone + Fumarate (R02164, EC 1.3.5.1). Catalysed by succinate dehydrogenase flavoprotein subunit: frdA (NYR60_08285); succinate dehydrogenase iron-sulfur subunit: NYR60_08290; succinate dehydrogenase subunit C: frdC (NYR60_08295); succinate dehydrogenase subunit D: frdD (NYR60_08300).
6) Fumarate <=> (S)-Malate. (S)-Malate <=> Fumarate + H2O (R01082, EC 4.2.1.2). Catalysed by fumarate hydratase, class II: fumC (NYR60_06960).
7) (S)-Malate => Oxaloacetate. (S)-Malate + NAD+ <=> Oxaloacetate + NADH + H+ (R00342, EC 1.1.1.37). Catalysed by malate dehydrogenase: mdh (NYR60_00205). Alternatively: (S)-Malate + Quinone <=> Oxaloacetate + Hydroquinone (R00361, EC 1.1.5.4). Catalysed by malate dehydrogenase (quinone): mqo (NYR60_08535).

## Further reactions
* Oxaloacetate => Phosphoenolpyruvate. ATP + Oxaloacetate <=> ADP + Phosphoenolpyruvate + CO2 (R00341, EC 4.1.1.49). Catalysed by phosphoenolpyruvate carboxykinase (ATP): pckA (NYR60_02520).
